One subsystem of ecoli_k12 (kshitijtandon/fisabio-gapseq-workshop), a genome-scale metabolic model of an organism or community that the file does not name: 21 reactions and 15 genes.

reaction | equation | compartment | EC | gene rule | PMID
GTP 7,8-8,9-dihydrolase | H2O + GTP -> 2 H+ + Formate + 7,8-Dihydroneopterin 3'-triphosphate | cytosol | 3.5.4.16 | NP_416658.1 | -
formamidopyrimidine nucleoside triphosphate amidohydrolase | H2O + Formamidopyrimidine nucleoside triphosphate <-> H+ + Formate + 2,5-Diaminopyrimidine nucleoside triphosphate | cytosol | 3.5.4.16 | NP_416658.1 | -
2,5-Diaminopyrimidine nucleoside triphosphate mutase | 2,5-Diaminopyrimidine nucleoside triphosphate <-> 2,5-Diamino-6-(5'-triphosphoryl-3',4'-trihydroxy-2'-oxopentyl)- amino-4-oxopyrimidine | cytosol | 3.5.4.16 | NP_416658.1 | -
2-Amino-4-hydroxy-6-(erythro-1,2,3-trihydroxypropyl) dihydropteridine triphosphate hydrolase | 2,5-Diamino-6-(5'-triphosphoryl-3',4'-trihydroxy-2'-oxopentyl)- amino-4-oxopyrimidine -> H2O + 7,8-Dihydroneopterin 3'-triphosphate | cytosol | 3.5.4.16 | NP_416658.1 | -
2-Amino-4-hydroxy-6-(erythro-1,2,3-trihydroxypropyl) dihydropteridine triphosphate phosphohydrolase (alkaline optimum) | 3 H2O + 7,8-Dihydroneopterin 3'-triphosphate -> 3 Phosphate + 2 H+ + Dihydroneopterin | cytosol | 3.1.3.2, 3.1.3.1 | NP_414917.2 or NP_415500.1 or NP_415522.1 or NP_416280.1 or NP_417224.1 or NP_418479.1 | -
2-amino-4-hydroxy-6-(D-erythro-1,2,3-trihydroxypropyl)-7,8-dihydropteridine glycolaldehyde-lyase | Dihydroneopterin -> Glycolaldehyde + 6-hydroxymethyl dihydropterin | cytosol | 4.1.2.25 | NP_417530.2 | -
2-amino-4-hydroxy-6-hydroxymethyl-7,8-dihydropteridine:4-aminobenzoate 2-amino-4-hydroxydihydropteridine-6-methenyltransferase | ABEE + 6-hydroxymethyl dihydropterin -> H2O + Dihydropteroate | cytosol | 2.5.1.15 | NP_417644.4 | -
7,8-dihydropteroate:L-glutamate ligase (ADP-forming) | ATP + L-Glutamate + Dihydropteroate -> Phosphate + H+ + ADP + Dihydrofolate | cytosol | 6.3.2.12 | NP_416818.1 | -
5,6,7,8-Tetrahydrofolate:NAD+ oxidoreductase | NAD + Tetrahydrofolate <-> H+ + NADH + Dihydrofolate | cytosol | 1.5.1.3, 1.5.1.4 | (NP_414590.1 or NP_416123.1) and (NP_415205.1 or NP_415619.1 or NP_416138.1) | -
5,6,7,8-Tetrahydrofolate:NADP+ oxidoreductase | NADP + Tetrahydrofolate <-> H+ + NADPH + Dihydrofolate | cytosol | 1.5.1.3, 1.5.1.4 | (NP_414590.1 or NP_416123.1) and (NP_415205.1 or NP_415619.1 or NP_416138.1) | -
Dihydrofolate:NAD+ oxidoreductase | NAD + Dihydrofolate <-> H+ + NADH + Folate | cytosol | 1.5.1.3, 1.5.1.4 | (NP_414590.1 or NP_416123.1) and (NP_415205.1 or NP_415619.1 or NP_416138.1) | -
Dihydrofolate:NADP+ oxidoreductase | H+ + NADPH + Folate -> NADP + Dihydrofolate | cytosol | 1.5.1.3, 1.5.1.4 | (NP_414590.1 or NP_416123.1) and (NP_415205.1 or NP_415619.1 or NP_416138.1) | -
5,6,7,8-tetrahydrofolate:NADP+ oxidoreductase | 2 H+ + 2 NADPH + Folate -> 2 NADP + Tetrahydrofolate | cytosol | 1.5.1.3, 1.5.1.4 | (NP_414590.1 or NP_416123.1) and (NP_415205.1 or NP_415619.1 or NP_416138.1) | -
5,6,7,8-Tetrahydrofolate:NAD+ oxidoreductase | 2 H+ + 2 NADH + Folate -> 2 NAD + Tetrahydrofolate | cytosol | 1.5.1.3, 1.5.1.4 | (NP_414590.1 or NP_416123.1) and (NP_415205.1 or NP_415619.1 or NP_416138.1) | -
GTP 8,9-hydrolase | H2O + GTP -> H+ + Formamidopyrimidine nucleoside triphosphate | cytosol | 3.5.4.16 | NP_416658.1 | -
Glycerone phosphate phosphohydrolase (alkaline optimum) | H2O + Glycerone-phosphate -> Phosphate + Glycerone | cytosol | 3.1.3.2 | NP_414917.2 or NP_415500.1 or NP_415522.1 or NP_416280.1 or NP_417224.1 or NP_418479.1 | -
10-Formyltetrahydrofolate:L-glutamate ligase (ADP-forming) | ATP + L-Glutamate + 10-Formyltetrahydrofolate -> Phosphate + H+ + ADP + 10-Formyl-THF-L-glutamate | cytosol | 6.3.2.12 | NP_416818.1 | -
thiamin monophosphate phosphohydrolase | H2O + Thiamine phosphate -> Phosphate + Thiamin | cytosol | 3.1.3.2 | NP_414917.2 or NP_415500.1 or NP_415522.1 or NP_416280.1 or NP_417224.1 or NP_418479.1 | -
4-Nitrophenyl phosphate phosphohydrolase | H2O + 4-Nitrophenyl phosphate -> Phosphate + PNP | cytosol | 3.1.3.2 | NP_414917.2 or NP_415500.1 or NP_415522.1 or NP_416280.1 or NP_417224.1 or NP_418479.1 | -
2-amino-4-hydroxy-6-hydroxymethyl-7,8-dihydropteridine-diphosphate:4-aminobenzoate 2-amino-4-hydroxydihydropteridine-6-methenyltransferase | ABEE + 2-Amino-4-hydroxy-6-hydroxymethyl-7-8-dihydropteridinediphosphate -> PPi + H+ + Dihydropteroate | cytosol | 2.5.1.15 | NP_417644.4 | -
alkaline phosphatase | H2O + ethylphosphate -> Phosphate + Ethanol | cytosol | 3.1.3.2, 3.1.3.1 | NP_414917.2 or NP_415500.1 or NP_415522.1 or NP_416280.1 or NP_417224.1 or NP_418479.1 | -

Genes: NP_416658.1, NP_414590.1, NP_416123.1, NP_415205.1, NP_415619.1, NP_416138.1, NP_414917.2, NP_415500.1, NP_415522.1, NP_416280.1, NP_417224.1, NP_418479.1, NP_416818.1, NP_417644.4, NP_417530.2

Subsystem: FOLATE-SYN-GS1